One subsystem of Lactobacillus iners LactinV 11V1-d (Tjmoutinho/Lactobacillus), a genome-scale metabolic model of Lactobacillus iners: 12 reactions and 10 genes.
The model file names no subsystems; reactions are grouped by the subsystem or pathway that their identifiers have in BiGG, VMH, KEGG or MetaCyc, so a group may be only a fragment of its pathway.

reaction | equation | compartment | EC | gene rule | PMID
CDP-3,6-dideoxy-D-glucose 2-epimerase | CDPparatose <=> CDPtyvelose | cytosol | 5.1.3.10 | 879300_._3_._peg_._141 | -
N-Acetyl-D-glucosamine-6-phosphate amidohydrolase | H2O + N-Acetyl-D-glucosamine 6-phosphate <=> Acetate + D-Glucosamine phosphate | cytosol | 3.5.1.25 | 879300_._3_._peg_._479 or 879300_._3_._peg_._643 | -
D-glucosamine-6-phosphate aminohydrolase (ketol isomerizing) | H2O + D-Glucosamine phosphate => NH3 + D-fructose-6-phosphate | cytosol | 3.5.99.6 | 879300_._3_._peg_._976 | -
D-Glucosamine 1-phosphate 1,6-phosphomutase | D-Glucosamine1-phosphate <=> D-Glucosamine phosphate | cytosol | 5.4.2.10 | 879300_._3_._peg_._850 | -
UDP-N-acetylmuramate:NADP+ oxidoreductase | NADP + UDP-MurNAc <=> NADPH + H+ + UDP-N-acetylglucosamine enolpyruvate | cytosol | 1.1.1.158, 1.3.1.98 | 879300_._3_._peg_._858 | -
Phosphoenolpyruvate:UDP-N-acetyl-D-glucosamine 1-carboxyvinyl-transferase | UDP-N-acetylglucosamine + Phosphoenolpyruvate <=> Phosphate + UDP-N-acetylglucosamine enolpyruvate | cytosol | 2.5.1.7 | 879300_._3_._peg_._323 | -
Acetyl-CoA:D-glucosamine-1-phosphate N-acetyltransferase | Acetyl-CoA + D-Glucosamine1-phosphate => CoA + H+ + N-Acetyl-D-glucosamine1-phosphate | cytosol | 2.3.1.157 | 879300_._3_._peg_._600 and 879300_._3_._peg_._600 | -
UTP:N-acetyl-alpha-D-glucosamine-1-phosphate uridylyltransferase | UTP + N-Acetyl-D-glucosamine1-phosphate <=> PPi + UDP-N-acetylglucosamine | cytosol | 2.7.7.23 | 879300_._3_._peg_._600 and 879300_._3_._peg_._600 | -
UDP-N-acetyl-D-glucosamine 2-epimerase | H2O + UDP-N-acetylglucosamine => UDP + N-Acetyl-D-mannosamine | cytosol | 3.2.1.183, 5.1.3.14 | 879300_._3_._peg_._141 | -
UDP-N-acetyl-D-glucosamine 4-epimerase | UDP-N-acetylglucosamine <=> UDP-N-acetyl-D-galactosamine | cytosol | 5.1.3.2, 5.1.3.7 | 879300_._3_._peg_._871 | -
UDP-N-acetyl-D-glucosamine 2-epimerase | UDP-N-acetylglucosamine <=> UDP-N-acetyl-D-mannosamine | cytosol | 5.1.3.14 | 879300_._3_._peg_._141 | -
ATP:D-galacturonate 1-phosphotransferase | ATP + D-Galacturonate <=> ADP + H+ + D-Galacturonate 1-phosphate | cytosol | 2.7.1.44 | 879300_._3_._peg_._172 | -

Genes: 879300_._3_._peg_._141, 879300_._3_._peg_._871, 879300_._3_._peg_._479, 879300_._3_._peg_._643, 879300_._3_._peg_._976, 879300_._3_._peg_._858, 879300_._3_._peg_._323, 879300_._3_._peg_._600, 879300_._3_._peg_._172, 879300_._3_._peg_._850

Subsystem: Amino sugar and nucleotide sugar metabolism